One subsystem of S1SBMLmodel (stellaprins/Human1_RPE-PR), a genome-scale metabolic model of Homo sapiens: 6 reactions and 12 genes.

- ATP + CoA + Hexadecanoic acid -> AMP + Palmitoyl-CoA + Diphosphate in the cytosol. FACOAL160i ATP + Hexadecanoic acid + CoA --> AMP + Palmitoyl-CoA + Diphosphate (EC 6.2.1.3), encoded by ACSL1 or ACSL3 or ACSL4 or ACSBG1 or ACSL6 or ACSL5 or ACSBG2. Model Reaction Number: 67
Description: ATP + Hexadecanoic acid + CoA --> AMP + Palmitoyl-CoA + Diphosphate
Recon2 id: FACOAL160i
Recon2 formula: atp[c] + coa[c] + hdca[c] -> amp[c] + ppi[c] + pmtcoa[c]
KEGG id: R01280
GENE_LIST: ACSL1 or ACSL3 or ACSL4 or ACSBG1 or ACSL6 or ACSL5 or ACSBG2
HGNC:3569 or HGNC:3570 or HGNC:3571 or HGNC:29567 or HGNC:16496 or HGNC:16526 or HGNC:24174
Gene name: acyl-CoA synthetase long-chain family (various)
MitoCarta: TRUE, FALSE, FALSE, FALSE, N/A, FALSE, FALSE
MitoCarta score: 7.5981, -1.7369, -1.7369, 2.3512, N/A, 5.2209, -1.3535
Directionality rationale
- L-Carnitine + Palmitoyl-CoA <-> CoA + L-Palmitoylcarnitine in the cytosol. C160CPT1 Palmitoyl-CoA + L-Carnitine --> CoA + L-Palmitoylcarnitine (EC 2.3.1.21), encoded by CPT1B. Model Reaction Number: 68
Description: Palmitoyl-CoA + L-Carnitine --> CoA + L-Palmitoylcarnitine
Recon2 id: C160CPT1
Recon2 formula: pmtcoa[c] + crn[c] -> coa[c] + pmtcrn[c]
KEGG id: R01923
GENE_LIST: CPT1B
HGNC:2329
Gene name: carnitine palmitoyltransferase 1B (muscle)
MitoCarta: TRUE
MitoCarta score: 11.4641
HPA mRNA level in heart tissue: High
HPA protein level in heart tissue: High
- L-Carnitine [mitochondrion] + L-Palmitoylcarnitine [cytosol] <-> L-Carnitine [cytosol] + L-Palmitoylcarnitine [mitochondrion]. r2435 carnitine carrier - Carnitine out, acyl carnitine in, encoded by SLC25A20. Model Reaction Number: 70
Description: carnitine carrier - Carnitine out, acyl carnitine in
Recon2 id: r2435
Recon2 formula: crn[m] + pmtcrn[c] -> crn[c] + pmtcrn[m]
KEGG id: N/A
GENE_LIST: SLC25A20
HGNC:1421
Gene name: carnitine carrier
MitoCarta: TRUE
MitoCarta score: 28.3039
HPA mRNA level in heart tissue: Medium
HPA protein level in heart tissue: Medium
- CoA + L-Palmitoylcarnitine <-> L-Carnitine + Palmitoyl-CoA in the mitochondrion. C160CPT2 CoA + L-Palmitoylcarnitine --> Palmitoyl-CoA + L-Carnitine (EC 2.3.1.21), encoded by CPT2. Model Reaction Number: 71
Description: CoA + L-Palmitoylcarnitine --> Palmitoyl-CoA + L-Carnitine
Recon2 id: C160CPT2
Recon2 formula: coa[m] + pmtcrn[m] -> pmtcoa[m] + crn[m]
KEGG id: R01923
GENE_LIST: CPT2
HGNC:2330
Gene name: carnitine palmitoyltransferase 2
MitoCarta: TRUE
MitoCarta score: 32.7824
HPA mRNA level in heart tissue: Low
HPA protein level in heart tissue: Medium
- H2O + Diphosphate -> H + 2 Orthophosphate in the cytosol. PPA Pyrophosphate+H2O-->2Orthophosphate (EC 3.6.1.1), encoded by PPA1. Model Reaction Number: 69
Description: Pyrophosphate+H2O-->2Orthophosphate
Recon2 id: PPA
Recon2 formula: h2o[c] + ppi[c] -> h[c] + 2.0 pi[c]
KEGG id: R00004
GENE_LIST: PPA1
HGNC:9226
Gene name: pyrophosphatase 1
MitoCarta: FALSE
MitoCarta score: 2.4061
Directionality rationale: HumanCyc, Literature, Actual Delta G 19 kJ/mol
HPA mRNA level in heart tissue: Medium
HPA protein level in heart tissue: Low
- H2O + Diphosphate <-> H + 2 Orthophosphate in the mitochondrion. PPAm Pyrophosphate+H2O-->2Orthophosphate (EC 3.6.1.1), encoded by PPA2. Model Reaction Number: 72
Description: Pyrophosphate+H2O-->2Orthophosphate
Recon2 id: PPAm
Recon2 formula: h2o[m] + ppi[m] -> h[m] + 2.0 pi[m]
KEGG id: R00004
GENE_LIST: PPA2
HGNC:28883
Gene name: pyrophosphatase 2
MitoCarta: TRUE
MitoCarta score: 21.6578
HPA mRNA level in heart tissue: Low
HPA protein level in heart tissue: Medium

Subsystem: Carnitine shuttle